Valine, leucine, and isoleucine metabolism in Escherichia coli P0301867 4
Subsystem of AGORA2 Escherichia coli P0301867 4, a genome-scale metabolic model of Escherichia coli P0301867 4, version 2.01. It holds 29 reactions and 31 genes.

- 2 isobutyryl-CoA(4-) + O2 → 2 2-Methylprop-2-enoyl-CoA + 2 Water in the cytosol. acyl-CoA dehydrogenase (Isobutiryl-CoA) (EC 1.3.8.1), encoded by ECP03018674_RS03475.
- (R)-2,3-Dihydroxy-3-methylbutanoate → 3-methyl-2-oxobutanoate + Water in the cytosol. dihydroxy-acid dehydratase (2,3-dihydroxy-3-methylbutanoate) (EC 4.2.1.9), encoded by 1116068.3.4479.peg or 1116068.3.736.peg.
- 3-Carboxy-3-hydroxy-4-methylpentanoate + Coenzyme A + proton ⇌ 3-methyl-2-oxobutanoate + Acetyl-CoA + Water in the cytosol. 3-methyl-2-oxobutanoate synthase (EC 2.3.3.13, 4.1.3.12), encoded by 1116068.3.438.peg.
- 2-Oxoglutarate + L-valine ⇌ 3-methyl-2-oxobutanoate + L-glutamate in the cytosol. Valine Transaminase (EC 2.6.1.42, 2.6.1.6), encoded by 1116068.3.4478_18.peg.
- Pyruvate + L-valine ⇌ 3-methyl-2-oxobutanoate + L-alanine in the cytosol. Valine-pyruvate aminotransferase, reversible (EC 2.6.1.66), encoded by 1116068.3.4236.peg.
- 2-Oxoglutarate + L-isoleucine ⇌ 3-methyl-2-oxopentanoate + L-glutamate in the cytosol. Isoleucine Transaminase (EC 2.6.1.42), encoded by 1116068.3.4478_18.peg.
- 3-methyl-2-oxopentanoate + Coenzyme A + Nicotinamide adenine dinucleotide → 2-methylbutanoyl-CoA(4-) + Carbon dioxide + Nicotinamide adenine dinucleotide - reduced in the cytosol. 2-oxoisovalerate dehydrogenase (acylating; 3-methyl-2-oxopentanoate) (EC 1.2.1.25), no gene assigned.
- 2 2-methylbutanoyl-CoA(4-) + O2 → 2 2-methylcrotonoyl-CoA(4-) + 2 Water in the cytosol. (S)-2-methylbutanoyl-CoA:oxygen 2,3-oxidoreductase (EC 1.3.8.1), encoded by ECP03018674_RS03475.
- 2-Oxoglutarate + L-leucine ⇌ 4-methyl-2-oxopentanoate + L-glutamate in the cytosol. Leucine Transaminase (EC 2.6.1.42, 2.6.1.6, 2.6.1.67), encoded by 1116068.3.4478_18.peg.
- 4-methyl-2-oxopentanoate + Coenzyme A + Nicotinamide adenine dinucleotide ⇌ Carbon dioxide + Isovaleryl-CoA + Nicotinamide adenine dinucleotide - reduced in the cytosol. 2-oxoisovalerate dehydrogenase (acylating; 4-methyl-2-oxopentaoate) (EC 1.2.1.25), no gene assigned.
- 3-hydroxy-2-methylpropanoate + Nicotinamide adenine dinucleotide → 2-methyl-3-oxopropanoate + proton + Nicotinamide adenine dinucleotide - reduced in the cytosol. 3 hydroxyisobutyrate dehydrogenase (EC 1.1.1.31), encoded by ECP03018674_RS14675 or ECP03018674_RS22995.
- D-erythro-3-Methylmalate + Nicotinamide adenine dinucleotide → 2-Oxobutanoate + Carbon dioxide + Nicotinamide adenine dinucleotide - reduced in the cytosol. (2R,3S)-3-methylmalate:NAD+ oxidoreductase, encoded by 1116068.3.437.peg.
- 2-Oxobutanoate + Hydroxy ethyl Thiamin diphosphate ⇌ (S)-2-Aceto-2-hydroxybutanoate + Thiamine diphosphate in the cytosol. (S)-2-Aceto-2-hydroxybutanoate pyruvate-lyase (carboxylating) (EC 2.2.1.6), encoded by 1116068.3.4385_7.peg or 1116068.3.4386_6.peg or 1116068.3.441_6.peg or 1116068.3.442_7.peg or 1116068.3.4476_6.peg or 1116068.3.4477_7.peg.
- (S)-2-Aceto-2-hydroxybutanoate ⇌ (R)-3-Hydroxy-3-methyl-2-oxopentanoate in the cytosol. (S)-2-Aceto-2-hydroxybutanoate isomerase (EC 1.1.1.86, 5.4.99.3), encoded by ECP03018674_RS22640.
- (R)-2,3-Dihydroxy-3-methylpentanoate + Nicotinamide adenine dinucleotide phosphate ⇌ (R)-3-Hydroxy-3-methyl-2-oxopentanoate + proton + Nicotinamide adenine dinucleotide phosphate - reduced in the cytosol. (R)-2,3-Dihydroxy-3-methylpentanoate:NADP+ oxidoreductase (EC 1.1.1.86), encoded by ECP03018674_RS22640.
- (S)-2-Aceto-2-hydroxybutanoate + proton + Nicotinamide adenine dinucleotide phosphate - reduced ⇌ (R)-2,3-Dihydroxy-3-methylpentanoate + Nicotinamide adenine dinucleotide phosphate in the cytosol. ketol-acid reductoisomerase (2-Acetolactate) (EC 1.1.1.86), encoded by 1116068.3.4482.peg.
- (R)-2,3-Dihydroxy-3-methylpentanoate → 3-methyl-2-oxopentanoate + Water in the cytosol. Dihydroxy-acid dehydratase (2,3-dihydroxy-3-methylpentanoate) (EC 4.2.1.9), encoded by 1116068.3.4479.peg or 1116068.3.736.peg.
- proton + Pyruvate + Thiamine diphosphate → Carbon dioxide + Hydroxy ethyl Thiamin diphosphate in the cytosol. pyruvatethiamin diphosphate acetaldehydetransferase (EC 2.2.1.6), encoded by ((ECP03018674_RS22610 or ECP03018674_RS02365 or ECP03018674_RS22120) and (ECP03018674_RS22615 or ECP03018674_RS22115 or ECP03018674_RS02370 or ECP03018674_RS25890)) or ECP03018674_RS02550.
- (S)-2-Acetolactate + Thiamine diphosphate ⇌ Hydroxy ethyl Thiamin diphosphate + Pyruvate in the cytosol. 2-Acetolactate pyruvate-lyase (carboxylating) (EC 2.2.1.6), encoded by 1116068.3.4385_7.peg or 1116068.3.4386_6.peg or 1116068.3.441_6.peg or 1116068.3.442_7.peg or 1116068.3.4476_6.peg or 1116068.3.4477_7.peg.
- S-Acetyldihydrolipoamide + Thiamine diphosphate → Hydroxy ethyl Thiamin diphosphate + lipoamide in the cytosol. Lipoamide synthase (EC 1.2.4.1), encoded by ECP03018674_RS02550.
- 3-Carboxy-2-hydroxy-4-methylpentanoate + Nicotinamide adenine dinucleotide ⇌ 3-Carboxy-4-methyl-2-oxopentanoate + proton + Nicotinamide adenine dinucleotide - reduced in the cytosol. 3-isopropylmalate dehydrogenase (EC 1.1.1.85), encoded by 1116068.3.437.peg.
- 3-Carboxy-4-methyl-2-oxopentanoate + proton → 4-methyl-2-oxopentanoate + Carbon dioxide in the cytosol. 2-Oxo-4-methyl-3-carboxypentanoate decarboxylation (EC 1.1.1.85), no gene assigned.
- 3-Carboxy-2-hydroxy-4-methylpentanoate ⇌ 2-Isopropylmaleate + Water in the cytosol. 3-isopropylmalate dehydratase (EC 4.2.1.33), encoded by 1116068.3.435_16.peg or 1116068.3.436_15.peg.
- 2-Isopropylmaleate + Water ⇌ 3-Carboxy-3-hydroxy-4-methylpentanoate in the cytosol. 2-isopropylmalate hydratase (EC 4.2.1.33), encoded by 1116068.3.435_16.peg or 1116068.3.436_15.peg.
- (R)-2,3-Dihydroxy-3-methylbutanoate + Nicotinamide adenine dinucleotide phosphate ⇌ (S)-2-Acetolactate + proton + Nicotinamide adenine dinucleotide phosphate - reduced in the cytosol. ketol-acid reductoisomerase (2,3-dihydroxy-3-methylbutanoate) (EC 1.1.1.86), encoded by 1116068.3.4482.peg.
- (S)-2-Acetolactate ⇌ 2-Oxo-3-hydroxyisovalerate in the cytosol. (S)-2-Acetolactate isomerase (EC 5.4.99.3, 1.1.1.86), encoded by 1116068.3.4482.peg.
- (R)-2,3-Dihydroxy-3-methylbutanoate + Nicotinamide adenine dinucleotide phosphate ⇌ 2-Oxo-3-hydroxyisovalerate + proton + Nicotinamide adenine dinucleotide phosphate - reduced in the cytosol. ketol-acid reductoisomerase (2,3-dihydroxy-3-methylbutanoate) (EC 1.1.1.86), encoded by 1116068.3.4482.peg.
- 2-methylacetoacetyl-CoA(4-) + Coenzyme A → Acetyl-CoA + Propanoyl-CoA in the cytosol. 2-Methylacetyl-CoA thiolase (EC 2.3.1.16), encoded by ECP03018674_RS14680 or ECP03018674_RS22990 or ECP03018674_RS14100.
- proton + (S)-methylmalonyl-CoA(5-) → Carbon dioxide + Propanoyl-CoA in the cytosol. Methylmalonyl Coenzyme A Decarboxylase (EC 4.1.1.9), encoded by ECP03018674_RS17550.

Genes: ECP03018674_RS22640, 1116068.3.438.peg, 1116068.3.4385_7.peg, 1116068.3.4386_6.peg, 1116068.3.441_6.peg, 1116068.3.442_7.peg, 1116068.3.4476_6.peg, 1116068.3.4477_7.peg, ECP03018674_RS22610, ECP03018674_RS02365, ECP03018674_RS22120, ECP03018674_RS22615, ECP03018674_RS22115, ECP03018674_RS02370, ECP03018674_RS25890, ECP03018674_RS02550, ECP03018674_RS03475, 1116068.3.4482.peg, 1116068.3.4479.peg, 1116068.3.736.peg, ECP03018674_RS14675, ECP03018674_RS22995, 1116068.3.4478_18.peg, 1116068.3.437.peg, 1116068.3.435_16.peg, 1116068.3.436_15.peg, ECP03018674_RS14680, ECP03018674_RS22990, ECP03018674_RS14100, ECP03018674_RS17550, 1116068.3.4236.peg